Marino_base (Unsaif/metabolic_modelling_advancements): Purine and Pyrimidine Biosynthesis
Organism: an organism or community that the file does not name
20 reactions and 21 genes.
The model file names no subsystems; reactions are grouped by the subsystem or pathway that their identifiers have in BiGG, VMH, KEGG or MetaCyc, so a group may be only a fragment of its pathway.

reaction | equation | compartment | EC | gene rule | PMID
ADSS: Adenylosuccinate synthase | L-Aspartate + GTP + IMP => N6-(1,2-Dicarboxyethyl)-AMP + GDP + 2 H+ + Phosphate | cytosol | 6.3.4.4 | WP_014577788.1 | -
ADSL1r: Adenylsuccinate lyase | N6-(1,2-Dicarboxyethyl)-AMP <=> AMP + Fumarate | cytosol | 4.3.2.2 | WP_014577430.1 | -
ADSL2r: Adenylosuccinate lyase | (S)-2-[5-Amino-1-(5-phospho-D-ribosyl)imidazole-4-carboxamido]succinate <=> 5-Amino-1-(5-Phospho-D-ribosyl)imidazole-4-carboxamide + Fumarate | cytosol | 4.3.2.2 | WP_014577430.1 | -
AICART: Phosphoribosylaminoimidazolecarboxamide formyltransferase | 10-Formyltetrahydrofolate + 5-Amino-1-(5-Phospho-D-ribosyl)imidazole-4-carboxamide <=> 5-Formamido-1-(5-phospho-D-ribosyl)imidazole-4-carboxamide + 5,6,7,8-Tetrahydrofolate | cytosol | 2.1.2.3 | WP_014578433.1 | -
IMPC: IMP cyclohydrolase | H2O + IMP <=> 5-Formamido-1-(5-phospho-D-ribosyl)imidazole-4-carboxamide | cytosol | 3.5.4.10 | WP_014578433.1 | -
GARFT: Phosphoribosylglycinamide formyltransferase | 10-Formyltetrahydrofolate + N1-(5-Phospho-D-ribosyl)glycinamide <=> N2-Formyl-N1-(5-phospho-D-ribosyl)glycinamide + H+ + 5,6,7,8-Tetrahydrofolate | cytosol | 2.1.2.2 | WP_014576731.1 | -
PRFGS: Phosphoribosylformylglycinamidine synthase | ATP + N2-Formyl-N1-(5-phospho-D-ribosyl)glycinamide + L-Glutamine + H2O => ADP + 2-(Formamido)-N1-(5-phospho-D-ribosyl)acetamidine + L-Glutamate + H+ + Phosphate | cytosol | 6.3.5.3 | WP_014576687.1 | -
PRAIS: Phosphoribosylaminoimidazole synthase | ATP + 2-(Formamido)-N1-(5-phospho-D-ribosyl)acetamidine => ADP + 5-amino-1-(5-phospho-D-ribosyl)imidazole + 2 H+ + Phosphate | cytosol | 6.3.3.1 | WP_041646167.1 | -
ASPCT: Aspartate carbamoyltransferase | L-Aspartate + Carbamoyl phosphate => N-Carbamoyl-L-aspartate + H+ + Phosphate | cytosol | 2.1.3.2 | WP_008175649.1 | -
DHORTS: Dihydroorotase | (S)-Dihydroorotate + H2O <=> N-Carbamoyl-L-aspartate + H+ | cytosol | 3.5.2.3 | WP_014576669.1 or WP_014578668.1 | -
CTPS2: CTP synthase (glutamine) | ATP + L-Glutamine + H2O + UTP => ADP + CTP + L-Glutamate + 2 H+ + Phosphate | cytosol | 6.3.4.2 | WP_014576710.1 | -
DHORDi: Dihydoorotic acid dehydrogenase  irreversible | (S)-Dihydroorotate + O2 => Hydrogen peroxide + Orotate | cytosol | 1.3.99.11 | WP_041645159.1 | -
ORPT: Orotate phosphoribosyltransferase | Orotidine 5'-phosphate + Diphosphate <=> Orotate + 5-Phospho-alpha-D-ribose 1-diphosphate | cytosol | 2.4.2.10 | WP_008174208.1 | -
GLUPRT: Glutamine phosphoribosyldiphosphate amidotransferase | L-Glutamine + H2O + 5-Phospho-alpha-D-ribose 1-diphosphate => L-Glutamate + Diphosphate + 5-Phospho-beta-D-ribosylamine | cytosol | 2.4.2.14 | WP_014577182.1 | -
PRAGSr: Phosphoribosylglycinamide synthase | ATP + Glycine + 5-Phospho-beta-D-ribosylamine <=> ADP + N1-(5-Phospho-D-ribosyl)glycinamide + H+ + Phosphate | cytosol | 6.3.4.13 | WP_014578434.1 | -
GART: GAR transformylase-T | ATP + Formate + N1-(5-Phospho-D-ribosyl)glycinamide => ADP + N2-Formyl-N1-(5-phospho-D-ribosyl)glycinamide + H+ + Phosphate | cytosol | 2.1.2.- | WP_014576690.1 | -
IMPD: IMP dehydrogenase | H2O + IMP + NAD+ => H+ + NADH + Xanthosine 5'-phosphate | cytosol | 1.1.1.205 | WP_008169151.1 or WP_014579070.1 | -
GMPS2: GMP synthase | ATP + L-Glutamine + H2O + Xanthosine 5'-phosphate => AMP + L-Glutamate + GMP + 2 H+ + Diphosphate | cytosol | 6.3.5.2 | WP_014577400.1 or WP_041645039.1 | -
OMPDC: Orotidine-5'-phosphate decarboxylase | H+ + Orotidine 5'-phosphate => CO2 + UMP | cytosol | 4.1.1.23 | WP_041645156.1 | -
PRASCSi: Phosphoribosylaminoimidazolesuccinocarboxamide synthase | 5-amino-1-(5-phospho-D-ribosyl)imidazole-4-carboxylate + L-Aspartate + ATP => (S)-2-[5-Amino-1-(5-phospho-D-ribosyl)imidazole-4-carboxamido]succinate + ADP + H+ + Phosphate | cytosol | 6.3.2.6 | WP_008169108.1 | -